One subsystem of 1226753.6 (emmamglass/ProbioticsAndWomensHealth), a genome-scale metabolic model of Mycolicibacterium mucogenicum DSM 44124: 3 reactions and 9 genes.
The model file names no subsystems; reactions are grouped by the subsystem or pathway that their identifiers have in BiGG, VMH, KEGG or MetaCyc, so a group may be only a fragment of its pathway.
Gene identifiers with a prefix, such as mdu:MDUV_51600, appear to be sequence matches in KEGG and can belong to other species.

- LacCer + H2O ⇌ alpha-D-Galactose + Glucocerebroside in the cytosol. R06099 (EC 3.2.1.23), encoded by mdu:MDUV_51600 or mphl:MPHLCCUG_00804.
- Sulfatide + H2O ⇌ Cerebroside + Sulfate + H+ in the cytosol. Sulfatide sulfohydrolase (EC 3.1.6.1, 3.1.6.8), encoded by saci:Sinac_5410 or hrr:HZS55_14630 or gba:J421_2225 or plw:D5F53_27840 or ipa:Isop_0429 or vir:X953_15095.
- Ceramide + H2O ⇌ Sphingoid + Fatty acid in the cytosol. N-Acylsphingosine amidohydrolase (EC 3.5.1.23), encoded by nfr:ERS450000_03561.

Subsystem: Sphingolipid metabolism